One subsystem of Milne2011 - Genome-scale metabolic network of Clostridium beijerinckii (iCB925) (PhysiCelldFBA/PhysiCelldFBA), a genome-scale metabolic model of an organism or community that the file does not name: 3 reactions and 5 genes.
The model file names no subsystems; reactions are grouped by the subsystem or pathway that their identifiers have in BiGG, VMH, KEGG or MetaCyc, so a group may be only a fragment of its pathway.

- h2o + lgt-S -> gthrd + h + lac-D in the cytoplasm. Hydroxyacylglutathione hydrolase (EC 3.1.2.6), encoded by Cbei_0688 or Cbei_1542.
- lgt-S <-> gthrd + mthgxl in the cytoplasm. Lactoylglutathione lyase (EC 4.4.1.5), encoded by Cbei_3233 or Cbei_3437.
- dhap -> mthgxl + pi in the cytoplasm. Methylglyoxal synthase (EC 4.2.3.3), encoded by Cbei_0026.

Subsystem: Methylglyoxal Metabolism